Cardiolipin Biosynthesis CL(8:0/i-14:0/a-17:0/i-22:0) (SMP0387094)

Organism: Homo sapiens
Category: Metabolite Pathway / Metabolic

Description:
Cardiolipin (CL) is an important component of the inner mitochondrial membrane where it constitutes about 20% of the total lipid composition. It is essential for the optimal function of numerous enzymes that are involved in mitochondrial energy metabolism (Wikipedia). Cardiolipin biosynthesis occurs mainly in the mitochondria, but there also exists an alternative synthesis route for CDP-diacylglycerol that takes place in the endoplasmic reticulum. This second route may supplement this pathway. All membrane-localized enzymes are coloured dark green in the image. First, dihydroxyacetone phosphate (or glycerone phosphate) from glycolysis is used by the cytosolic enzyme glycerol-3-phosphate dehydrogenase [NAD(+)] to synthesize sn-glycerol 3-phosphate. Second, the mitochondrial outer membrane enzyme glycerol-3-phosphate acyltransferase esterifies an acyl-group to the sn-1 position of sn-glycerol 3-phosphate to form 1-acyl-sn-glycerol 3-phosphate (lysophosphatidic acid or LPA). Third, the enzyme 1-acyl-sn-glycerol-3-phosphate acyltransferase converts LPA into phosphatidic acid (PA or 1,2-diacyl-sn-glycerol 3-phosphate) by esterifying an acyl-group to the sn-2 position of the glycerol backbone. PA is then transferred to the inner mitochondrial membrane to continue cardiolipin synthesis. Fourth, magnesium-dependent phosphatidate cytidylyltransferase catalyzes the conversion of PA into CDP-diacylglycerol. Fifth, CDP-diacylglycerol--glycerol-3-phosphate 3-phosphatidyltransferase synthesizes phosphatidylglycerophosphate (PGP). Sixth, phosphatidylglycerophosphatase and protein-tyrosine phosphatase dephosphorylates PGP to form phosphatidylglycerol (PG). Last, cardiolipin synthase catalyzes the synthesis of cardiolipin by transferring a phosphatidyl group from a second CDP-diacylglycerol to PG. It requires a divalent metal cation cofactor.

Proteins:
Glycerol-3-phosphate dehydrogenase [NAD(+)], cytoplasmic (GPD1, P21695); 1-Acyl-sn-glycerol-3-phosphate acyltransferase epsilon (AGPAT5, Q9NUQ2); Phosphatidate cytidylyltransferase 2 (CDS2, O95674); CDP-diacylglycerol--glycerol-3-phosphate 3-phosphatidyltransferase, mitochondrial (PGS1, Q32NB8); Phosphatidylglycerophosphatase and protein-tyrosine phosphatase 1 (PTPMT1, Q8WUK0); Cardiolipin synthase (CRLS1, Q9UJA2); Glycerol-3-phosphate acyltransferase

Genes in the diagram:
GPAM

Metabolites:
CDP-DG(a-17:0/i-22:0); Coenzyme A; Cytidine monophosphate; Cytidine triphosphate; Dihydroxyacetone phosphate; Glycerol 3-phosphate; Hydrogen Ion; Isotetradecanoyl-CoA; LysoPA(8:0/0:0); NAD; NADH; Octanoyl-CoA; PA(8:0/i-14:0); PG(16:0/16:0); Phosphate; Pyrophosphate; Water

Reactions among these elements:
1. Dihydroxyacetone phosphate + NADH => Glycerol 3-phosphate + NAD; enzyme: Glycerol-3-phosphate dehydrogenase [NAD(+)], cytoplasmic (GPD1)
2. Octanoyl-CoA + Glycerol 3-phosphate => Coenzyme A + LysoPA(8:0/0:0); enzyme: Glycerol-3-phosphate acyltransferase (GPAM)
3. LysoPA(8:0/0:0) + Isotetradecanoyl-CoA => Coenzyme A + PA(8:0/i-14:0); enzyme: 1-Acyl-sn-glycerol-3-phosphate acyltransferase epsilon

References:
PMID 16678169, PMID 21173190, PMID 22409430, PMID 18238778, PMID 16460752, PMID 24549054, PMID 7772607, PMID 14702039, PMID 17974005